Amino sugar and nucleotide sugar metabolism in Blautia sp. CAG:237
Subsystem of 1262755.0 (lanl/friendlyNets), a genome-scale metabolic model of Blautia sp. CAG:237. It holds 11 reactions and 9 genes.
The model file names no subsystems; reactions are grouped by the subsystem or pathway that their identifiers have in BiGG, VMH, KEGG or MetaCyc, so a group may be only a fragment of its pathway.

1. CDPglucose 4,6-hydro-lyase (rxn01750_c0), EC 4.2.1.45
   CDP-glucose → CDP-4-dehydro-6-deoxy-D-glucose + H2O  (cytosol)
   Genes: CDB76394.1

2. UDP-N-acetylmuramate:NADP+ oxidoreductase (rxn02285_c0), EC 1.1.1.158, 1.3.1.98
   NADP + UDP-MurNAc ⇌ UDP-N-acetylglucosamine enolpyruvate + NADPH + H+  (cytosol)
   Genes: CDB78729.1

3. ATP:N-acetyl-D-glucosamine 6-phosphotransferase (rxn00892_c0), EC 2.7.1.59
   N-Acetyl-D-glucosamine + ATP → ADP + H+ + N-Acetyl-D-glucosamine 6-phosphate  (cytosol)
   Genes: CDB78358.1

4. N-Acetyl-D-glucosamine-6-phosphate amidohydrolase (rxn01484_c0), EC 3.5.1.25
   N-Acetyl-D-glucosamine 6-phosphate + H2O ⇌ Acetate + D-Glucosamine phosphate  (cytosol)
   Genes: CDB77031.1

5. D-glucosamine-6-phosphate aminohydrolase (ketol isomerizing) (rxn00552_c0), EC 3.5.99.6
   H2O + D-Glucosamine phosphate → NH3 + D-fructose-6-phosphate  (cytosol)
   Genes: CDB77150.1

6. D-Glucosamine 1-phosphate 1,6-phosphomutase (rxn01485_c0), EC 5.4.2.10
   D-Glucosamine1-phosphate ⇌ D-Glucosamine phosphate  (cytosol)
   Genes: CDB76798.1 or CDB77476.1

7. N-Acetyl-D-glucosamine 1-phosphate 1,6-phosphomutase (rxn01505_c0), EC 5.4.2.3
   N-Acetyl-D-glucosamine 6-phosphate → N-Acetyl-D-glucosamine1-phosphate  (cytosol)

8. UTP:N-acetyl-alpha-D-glucosamine-1-phosphate uridylyltransferase (rxn00293_c0), EC 2.7.7.23
   UTP + N-Acetyl-D-glucosamine1-phosphate → PPi + UDP-N-acetylglucosamine  (cytosol)

9. Phosphoenolpyruvate:UDP-N-acetyl-D-glucosamine 1-carboxyvinyl-transferase (rxn00461_c0), EC 2.5.1.7
   UDP-N-acetylglucosamine + Phosphoenolpyruvate → Phosphate + UDP-N-acetylglucosamine enolpyruvate  (cytosol)
   Genes: CDB76850.1 or CDB77403.1

10. UDP-N-acetyl-D-glucosamine 4-epimerase (rxn00295_c0), EC 5.1.3.2, 5.1.3.7
   UDP-N-acetylglucosamine → UDP-N-acetyl-D-galactosamine  (cytosol)

11. UDP-N-acetyl-D-glucosamine 2-epimerase (rxn00297_c0), EC 5.1.3.14
   UDP-N-acetylglucosamine → UDP-N-acetyl-D-mannosamine  (cytosol)